Lysine metabolism in Butyricimonas virosa DSM 23226
Subsystem of AGORA 1.03 Butyricimonas virosa DSM 23226, a genome-scale metabolic model of Butyricimonas virosa DSM 23226. It holds 10 reactions and 9 genes.

1. Lysine biosynthesis AAA pathway 2/AcetylCoA to Lysine (ACCOALYS2)
   N2-Acetyl-L-aminoadipyl-delta-phosphate + NADPH → N2-Acetyl-L-aminoadipate semialdehyde + NADP+ + phosphate  (cytosol)
   Genes: g.207074.CDS.1111

2. N-acetyl-L,L-diaminopimelate deacetylase (DAPDA), EC 3.5.1.47
   H2O + N6-Acetyl-LL-2,6-diaminoheptanedioate ⇌ LL-2,6-Diaminoheptanedioate + acetate  (cytosol)
   Genes: g.207074.CDS.526

3. L,L-diaminopimelate aminotransferase (26DAPLLAT)
   LL-2,6-Diaminoheptanedioate + 2-Oxoglutarate ⇌ L-glutamate(1-) + H2O + H+ + 2,3,4,5-Tetrahydrodipicolinate  (cytosol)

4. diaminopimelate epimerase (DAPE), EC 5.1.1.7
   LL-2,6-Diaminoheptanedioate ⇌ meso-2,6-Diaminoheptanedioate  (cytosol)

5. diaminopimelate decarboxylase (DAPDC), EC 4.1.1.20
   meso-2,6-Diaminoheptanedioate + H+ → CO2 + L-lysinium(1+)  (cytosol)
   Genes: g.207074.CDS.3853

6. Lysine 2,3-aminomutase (EC 5.4.3.2) (LYSAM)
   L-lysinium(1+) ⇌ (3S)-3,6-Diaminohexanoate  (cytosol)
   Genes: g.207074.CDS.3090 or g.207074.CDS.2748

7. (3S)-3,6-Diaminohexanoate 5,6-aminomutase (36DAHXI)
   (3S)-3,6-Diaminohexanoate ⇌ (3S,5S)-3,5-Diaminocaproate  (cytosol)
   Genes: g.207074.CDS.3299 or g.207074.CDS.2960

8. dihydrodipicolinate synthase (DHDPS)
   L-Aspartate 4-semialdehyde + pyruvate → 2,3-Dihydrodipicolinate + 2 H2O + H+  (cytosol)
   Genes: g.207074.CDS.3709

9. dihydrodipicolinate reductase (NADPH) (DHDPRy), EC 1.3.1.26
   2,3-Dihydrodipicolinate + H+ + NADPH → NADP+ + 2,3,4,5-Tetrahydrodipicolinate  (cytosol)
   Genes: g.207074.CDS.1658

10. L-2-Amino-6-oxopimelate conversion to 2,3,4,5-Tetrahydrodipicolinate (spontaneous) (L2A6ODs)
   L-2-Amino-6-oxopimelate → H2O + H+ + 2,3,4,5-Tetrahydrodipicolinate  (cytosol)
   Genes: unknown gene